Pathway: Oxidative phosphorylation - Wolbachia endosymbiont of Drosophila innubila
KEGG pathway weh00190
Organism: Wolbachia endosymbiont of Drosophila innubila (Prokaryotes > Bacteria > Alphaproteobacteria > Wolbachia)
Projected from a reference pathway through KEGG orthologs, so not all of it need apply to this organism.
Class: Metabolism > Energy metabolism

Reactions
  Succinate + Quinone => Fumarate + Hydroquinone. Quinone + Succinate <=> Hydroquinone + Fumarate (R02164, EC 1.3.5.1). Catalysed by succinate dehydrogenase flavoprotein subunit: J4T77_01465; succinate dehydrogenase iron-sulfur subunit: J4T77_03680; succinate dehydrogenase cytochrome b subunit: sdhC (J4T77_06215); succinate dehydrogenase membrane anchor subunit: sdhD (J4T77_06220).
  Ubiquinone + NADH + H+ => Ubiquinol + NAD+. Ubiquinone + NADH + H+ + 4 H+ <=> Ubiquinol + NAD+ + 4 H+ (R11945, EC 7.1.1.2). Catalysed by NADH-quinone oxidoreductase subunit A: J4T77_04885; NADH-quinone oxidoreductase subunit B: J4T77_04890; NADH-quinone oxidoreductase subunit C: J4T77_04895; NADH-quinone oxidoreductase subunit D: J4T77_02520; NADH-quinone oxidoreductase subunit E: nuoE (J4T77_03720); NADH-quinone oxidoreductase subunit F: nuoF (J4T77_05605); NADH-quinone oxidoreductase subunit G: J4T77_00795; NADH-quinone oxidoreductase subunit H: nuoH (J4T77_00790); NADH-quinone oxidoreductase subunit I: nuoI (J4T77_05585); NADH-quinone oxidoreductase subunit J: J4T77_05120; NADH-quinone oxidoreductase subunit K: nuoK (J4T77_05125); NADH-quinone oxidoreductase subunit L: nuoL (J4T77_05130); NADH-quinone oxidoreductase subunit M: J4T77_05135; NADH-quinone oxidoreductase subunit N: J4T77_05140.

Other genes on the map
  petA (J4T77_06000): ubiquinol-cytochrome c reductase iron-sulfur subunit [K00411; EC 7.1.1.8]
  J4T77_04675: cytochrome b/b6 [K00412]
  J4T77_04665: cytochrome c1 [K00413]
  J4T77_02235: heme o synthase [K02257; EC 2.5.1.141]
  J4T77_00700: cytochrome c oxidase subunit 3 [K02276; EC 7.1.1.9]
  ctaD (J4T77_02240): cytochrome c oxidase subunit I [K02274; EC 7.1.1.9]
  coxB (J4T77_02245): cytochrome c oxidase subunit II [K02275; EC 7.1.1.9]
  J4T77_05025: cytochrome c oxidase assembly protein [K02258]
  J4T77_01485: COX15/CtaA family protein [K02259; EC 1.17.99.9]
  cydB (J4T77_03760): cytochrome d ubiquinol oxidase subunit II [K00426; EC 7.1.1.7]
  J4T77_04030: c-type cytochrome [K08738]
  atpA (J4T77_02925): F0F1 ATP synthase subunit alpha [K02111; EC 7.1.2.2, 7.2.2.1]
  atpD (J4T77_00985): F0F1 ATP synthase subunit beta [K02112; EC 7.1.2.2, 7.2.2.1]
  J4T77_06280: F0F1 ATP synthase subunit gamma [K02115]
  atpH (J4T77_02930): ATP synthase F1 subunit delta [K02113]
  J4T77_00990: F0F1 ATP synthase subunit epsilon [K02114]
  J4T77_01510: F0F1 ATP synthase subunit A [K02108]
  J4T77_01495: hypothetical protein [K02109]
  J4T77_01500: hypothetical protein [K02109]
  J4T77_01505: F0F1 ATP synthase subunit C [K02110]
  ppa (J4T77_06420): inorganic diphosphatase [K01507; EC 3.6.1.1]

Modules complete in this genome
  NADH:quinone oxidoreductase, prokaryotes (M00144)
  Succinate dehydrogenase, prokaryotes (M00149)
  Cytochrome bc1 complex respiratory unit (M00151)
  Cytochrome c oxidase, prokaryotes (M00155)
  F-type ATPase, prokaryotes and chloroplasts (M00157)
